Enterobacter-Hormaechei (paromita98/RECONSTRUCTION-OF-GENOME-SCALE-METABOLIC-MODEL): PWY-8359
Organism: Enterobacter hormaechei
5 reactions and 2 genes.

1. L-Serine hydro-lyase (adding homocysteine), EC 4.2.1.22, 4.2.1.21
   L-Serine + Homocysteine <-> H2O + Cystathionine  (cytosol)
   Genes: NZ_CP035385_1_2002197_2000857
   KEGG R01289; MetaNetX MNXR106903

2. L-Serine hydro-lyase (adding homocysteine), EC 4.2.1.22, 4.2.1.21
   L-Serine + Selenohomocysteine <-> H2O + Selenocystathionine  (cytosol)
   Genes: NZ_CP035385_1_2002197_2000857
   KEGG R04942; MetaNetX MNXR104317

3. L-serine hydro-lyase (adding homocysteine; L-cystathionine-forming), EC 4.2.1.22, 4.2.1.21
   L-Serine + Homocysteine <-> H2O + (2R)-2-azaniumyl-4-{[(2R)-2-azaniumyl-2-carboxylatoethyl]sulfanyl}butanoate  (cytosol)
   Genes: NZ_CP035385_1_2002197_2000857

4. L-cysteine hydrogen-sulfide-lyase (adding sulfite; L-cysteate-forming), EC 4.4.1.10
   Sulfite + L-Cysteine -> H+ + H2S + L-Cysteate  (cytosol)
   Genes: NZ_CP035385_1_4011897_4013081
   KEGG R00901; MetaNetX MNXR106739

5. L-serine hydro-lyase (adding hydrogen sulfide, L-cysteine-forming), EC 4.2.1.22, 4.2.1.21
   H+ + L-Serine + H2S <-> H2O + L-Cysteine  (cytosol)
   Genes: NZ_CP035385_1_2002197_2000857
   KEGG R00891; MetaNetX MNXR96986